487215.4 (emmamglass/PATHGENN): Chloroalkane and chloroalkene degradation
Organism: Streptococcus pyogenes Alab49
7 reactions and 5 genes.
The model file names no subsystems; reactions are grouped by the subsystem or pathway that their identifiers have in BiGG, VMH, KEGG or MetaCyc, so a group may be only a fragment of its pathway.
Gene identifiers with a prefix, such as sult:FA592_00015, appear to be sequence matches in KEGG and can belong to other species.

1. rxn03790 (rxn03790_c), EC 1.97.1.8
   PCE + H+ ⇌ TCE + Cl-  (cytosol)
   Genes: sult:FA592_00015

2. rxn03792 (rxn03792_c), EC 1.97.1.8
   TCE + H+ ⇌ cis-1,2-Dichloroethene + Cl-  (cytosol)
   Genes: sult:FA592_00015

3. rxn03791 (rxn03791_c), EC 1.97.1.8
   H+ + TCE ⇌ trans-1,2-Dichloroethene + Cl-  (cytosol)
   Genes: sult:FA592_00015

4. cis-1,3-Dichloropropene chlorohydrolase (rxn03669_c), EC 3.8.1.5
   cis-1,3-Dichloropropene + H2O ⇌ H+ + Cl- + cis-3-Chloro-2-propene-1-ol  (cytosol)
   Genes: dia:Dtpsy_1592

5. 1,2-Dichloroethane halidohydrolase (rxn03596_c), EC 3.8.1.5
   Dutch liquid + H2O ⇌ 2-Chloroethanol + H+ + Cl-  (cytosol)
   Genes: dia:Dtpsy_1592

6. trans-1,3-Dichloropropene chlorohydrolase (rxn03668_c), EC 3.8.1.5
   trans-1,3-Dichloropropene + H2O ⇌ trans-3-Chloro-2-propene-1-ol + H+ + Cl-  (cytosol)
   Genes: dia:Dtpsy_1592

7. cis-3-Chloro-2-propene-1-ol:NAD+ oxidoreductase (rxn14089_c), EC 1.1.1.1
   cis-3-Chloro-2-propene-1-ol + NAD ⇌ cis-3-Chloroallyl aldehyde + NADH + H+  (cytosol)
   Genes: std:SPPN_10495 or stz:SPYALAB49_000069 or spg:SpyM3_0037